One subsystem of Parabacteroides_distasonis (ChildrenGutMicrobialGEMs), a genome-scale metabolic model of Parabacteroides distasonis: 18 reactions.

1. 3 Hydroxytetradecanoly acyl carrier protein UDP N acetyl, EC 2.3.1.129
   HMA + UDP-N-acetylglucosamine -> ACP + UDP-3-O-(beta-hydroxymyristoyl)-N-acetylglucosamine  (cytosol)

2. UDP-3-O-acetylglucosamine deacetylase, EC 3.5.1.-
   H2O + UDP-3-O-(beta-hydroxymyristoyl)-N-acetylglucosamine -> Acetate + UDP-3-O-(beta-hydroxymyristoyl)-D-glucosamine  (cytosol)
   Genes: unknown gene

3. UDP-3-O-(3-hydroxymyristoyl)glucosamine acyltransferase, EC 2.3.1.-
   HMA + UDP-3-O-(beta-hydroxymyristoyl)-D-glucosamine -> H+ + ACP + UDP-2,3-bis(3-hydroxytetradecanoyl)glucosamine  (cytosol)

4. UDP-2,3-bis(3-hydroxytetradecanoyl)-beta-D-glucosamine:2,3-bis-(3-, EC 2.4.1.182
   Lipid X + UDP-2,3-bis(3-hydroxytetradecanoyl)glucosamine <-> UDP + Lipid A disaccharide  (cytosol)

5. ATP:2,3,2',3'-tetrakis(3-hydroxytetradecanoyl)-D-glucosaminyl-beta-, EC 2.7.1.130
   ATP + Lipid A disaccharide <-> ADP + Lipid IV(A)  (cytosol)

6. 3-deoxy-D-manno-octulosonic acid transferase, EC 2.-.-.-
   CMP-KDO + Lipid IV(A) <-> CMP + KDO-lipid IV(A)  (cytosol)

7. 3-deoxy-D-manno-octulosonic acid transferase, EC 2.-.-.-
   CMP-KDO + KDO-lipid IV(A) <-> CMP + kdo2-lipid iva  (cytosol)

8. Endotoxin Synthesis (lauroyl transferase), EC 2.3.1.-
   Dodecanoyl-ACP + kdo2-lipid iva -> ACP + Lauroyl-KDO2-lipid IV(A)  (cytosol)

9. Endotoxin Synthesis (myristoyl transferase), EC 2.3.1.-
   Lauroyl-KDO2-lipid IV(A) + Myristoyl-ACP -> ACP + kdo2-lipid a  (cytosol)
   Genes: unknown gene

10. UDP-2,3-bis(3-hydroxytetradecanoyl)glucosamine diphosphatase, EC 3.6.1.-
   H2O + UDP-2,3-bis(3-hydroxytetradecanoyl)glucosamine -> UMP + Lipid X  (cytosol)

11. 2-Dehydro-3-deoxy-D-octonate-8-phosphate, EC 2.5.1.55
   H2O + Phosphoenolpyruvate + D-Arabinose5-phosphate -> H+ + Phosphate + 3-Deoxy-D-manno-octulosonate8-phosphate  (cytosol)

12. 3-Deoxy-D-manno-octulosonate-8-phosphate 8-phosphohydrolase, EC 3.1.3.45
   H2O + 3-Deoxy-D-manno-octulosonate8-phosphate -> H+ + Phosphate + KDO  (cytosol)

13. CTP:3-deoxy-D-manno-octulosonate cytidylyltransferase, EC 2.7.7.38
   CTP + KDO -> PPi + CMP-KDO  (cytosol)

14. sedoheptulose 7-phosphate isomerase, EC 5.-.-.-
   Sedoheptulose7-phosphate -> D-Glycero-D-manno-heptose7-phosphate  (cytosol)
   Genes: unknown gene

15. D-glycero-D-manno-heptose 7-phosphate kinase, EC 2.7.-.-
   ATP + D-Glycero-D-manno-heptose7-phosphate -> ADP + D-Glycero-D-manno-heptose1-7-bisphosphate  (cytosol)
   Genes: unknown gene

16. D-glycero-D-manno-heptose 1,7-bisphosphate phosphatase, EC 3.1.-.-
   H2O + D-Glycero-D-manno-heptose1-7-bisphosphate -> H+ + Phosphate + D-Glycero-D-manno-heptose1-phosphate  (cytosol)
   Genes: unknown gene

17. D-glycero-D-manno-hepose 1-phosphate adenyltransferase, EC 2.7.-.-
   ATP + D-Glycero-D-manno-heptose1-phosphate -> PPi + ADP-D-glycero-D-manno-heptose  (cytosol)
   Genes: unknown gene

18. ADP-D-glycero-D-manno-heptose 6-epimerase, EC 5.1.3.20
   ADP-D-glycero-D-manno-heptose -> ADP-L-glycero-D-manno-heptose  (cytosol)
   Genes: unknown gene

Subsystem: Lipopolysaccharide biosynthesis